Anaplerotic Reactions in an organism or community that the file does not name
Subsystem of bg11-EX_photon_e478.046-control_0h_30Context_Model (extrevaro/e-merlin), a genome-scale metabolic model of an organism or community that the file does not name. It holds 3 reactions and 3 genes.
The model file names no subsystems; reactions are grouped by the subsystem or pathway that their identifiers have in BiGG, VMH, KEGG or MetaCyc, so a group may be only a fragment of its pathway.

- NADP+ + L-Malate → NADPH + CO2 + Pyruvate in the cytosol. Malic enzyme (NADP) (EC 1.1.1.40), encoded by SGL_RS02305.
- H2O + Diphosphate → H+ + 2 Phosphate in the cytosol. Inorganic diphosphatase (EC 3.6.1.1), encoded by SGL_RS11485.
- H2O + CO2 + Phosphoenolpyruvate → H+ + Phosphate + Oxaloacetate in the cytosol. Phosphoenolpyruvate carboxylase (EC 4.1.1.31), encoded by SGL_RS11290.

Genes: SGL_RS02305, SGL_RS11485, SGL_RS11290